Cardiolipin Biosynthesis CL(18:1(9Z)/18:1(11Z)/20:4(5Z,8Z,11Z,14Z)/20:4(5Z,8Z,11Z,14Z)) (SMP0099419, PW100442)

Organism: Drosophila melanogaster
Category: Metabolic

Summary
Cardiolipin (CL) is an important component of the inner mitochondrial membrane where it constitutes about 20% of the total lipid composition. It is essential for the optimal function of numerous enzymes that are involved in mitochondrial energy metabolism (Wikipedia). Cardiolipin biosynthesis occurs mainly in the mitochondria, but there also exists an alternative synthesis route for CDP-diacylglycerol that takes place in the endoplasmic reticulum. This second route may supplement this pathway. All membrane-localized enzymes are coloured dark green in the image. First, dihydroxyacetone phosphate (or glycerone phosphate) from glycolysis is used by the cytosolic enzyme glycerol-3-phosphate dehydrogenase [NAD(+)] to synthesize sn-glycerol 3-phosphate. Second, the mitochondrial outer membrane enzyme glycerol-3-phosphate acyltransferase esterifies an acyl-group to the sn-1 position of sn-glycerol 3-phosphate to form 1-acyl-sn-glycerol 3-phosphate (lysophosphatidic acid or LPA). Third, the enzyme 1-acyl-sn-glycerol-3-phosphate acyltransferase converts LPA into phosphatidic acid (PA or 1,2-diacyl-sn-glycerol 3-phosphate) by esterifying an acyl-group to the sn-2 position of the glycerol backbone. PA is then transferred to the inner mitochondrial membrane to continue cardiolipin synthesis. Fourth, magnesium-dependent phosphatidate cytidylyltransferase catalyzes the conversion of PA into CDP-diacylglycerol. Fifth, CDP-diacylglycerol--glycerol-3-phosphate 3-phosphatidyltransferase synthesizes phosphatidylglycerophosphate (PGP). Sixth, phosphatidylglycerophosphatase and protein-tyrosine phosphatase dephosphorylates PGP to form phosphatidylglycerol (PG). Last, cardiolipin synthase catalyzes the synthesis of cardiolipin by transferring a phosphatidyl group from a second CDP-diacylglycerol to PG. It requires a divalent metal cation cofactor.

Reactions and transport
1. NADH + Dihydroxyacetone phosphate + Hydrogen Ion => NAD + Glycerol 3-phosphate; enzyme: Glycerol-3-phosphate dehydrogenase [NAD(+)], cytoplasmic (Gpdh)
2. Oleoyl-CoA + Glycerol 3-phosphate => Coenzyme A + LPA(18:1(9Z)/0:0); enzyme: BcDNA.GH07066 (mino)
3. LPA(18:1(9Z)/0:0) + cis-Vaccenoyl-CoA => Coenzyme A + PA(18:1(9Z)/18:1(11Z)); enzyme: 1-acyl-sn-glycerol-3-phosphate acyltransferase (Agpat1)
4. Transport: PA(18:1(9Z)/18:1(11Z)) [Mitochondrial Outer Membrane] => PA(18:1(9Z)/18:1(11Z)) [Mitochondrial Inner Membrane]
5. Cytidine triphosphate + PA(18:1(9Z)/18:1(11Z)) => CDP-DG(18:1(9Z)/18:1(11Z)) + Pyrophosphate; enzyme: Phosphatidate cytidylyltransferase (CdsA-RA); EC 2.7.7.41
6. CDP-DG(18:1(9Z)/18:1(11Z)) + Glycerol 3-phosphate => Cytidine monophosphate + PGP(18:1(9Z)/18:1(11Z)); enzyme: CDP-diacylglycerol--glycerol-3-phosphate 3-phosphatidyltransferase (PL D); EC 2.7.8.5
7. Water + PGP(18:1(9Z)/18:1(11Z)) => PG(18:1(9Z)/18:1(11Z)) + Phosphate; enzyme: Phosphatidylglycerophosphatase and protein-tyrosine phosphatase 1 (PTPMT1)
8. PG(18:1(9Z)/18:1(11Z)) + CDP-DG(20:4(5Z,8Z,11Z,14Z)/20:4(5Z,8Z,11Z,14Z)) => Cytidine monophosphate + CL(18:1(9Z)/18:1(11Z)/20:4(5Z,8Z,11Z,14Z)/20:4(5Z,8Z,11Z,14Z)); enzyme: Probable cardiolipin synthase (CMP-forming) (CLS)

Linked pathways
Glycolysis via Dihydroxyacetone phosphate

Proteins
Phosphatidate cytidylyltransferase (CdsA-RA, B6IDT4); BcDNA.GH07066 (mino, Q9Y137); 1-acyl-sn-glycerol-3-phosphate acyltransferase (Agpat1, Q9VYJ4); Glycerol-3-phosphate dehydrogenase [NAD(+)], cytoplasmic (Gpdh, Q9VML0); CDP-diacylglycerol--glycerol-3-phosphate 3-phosphatidyltransferase (PL D, Q9VE36); Phosphatidylglycerophosphatase and protein-tyrosine phosphatase 1 (PTPMT1, Q9VCI6); Probable cardiolipin synthase (CMP-forming) (CLS, Q9VBN4)

Metabolites
CDP-DG(18:1(9Z)/18:1(11Z)); CDP-DG(20:4(5Z,8Z,11Z,14Z)/20:4(5Z,8Z,11Z,14Z)); CL(18:1(9Z)/18:1(11Z)/20:4(5Z,8Z,11Z,14Z)/20:4(5Z,8Z,11Z,14Z)); Coenzyme A; Cytidine monophosphate; Cytidine triphosphate; Dihydroxyacetone phosphate; Glycerol 3-phosphate; Hydrogen Ion; LPA(18:1(9Z)/0:0); NAD; NADH; Oleoyl-CoA; PA(18:1(9Z)/18:1(11Z)); PG(18:1(9Z)/18:1(11Z)); PGP(18:1(9Z)/18:1(11Z)); Phosphate; Pyrophosphate; Water; cis-Vaccenoyl-CoA

References
PMID 21676256, PMID 22409430